Cardiolipin Biosynthesis CL(18:0/18:2(9Z,12Z)/20:3(11Z,14Z,17Z)/22:6(4Z,7Z,10Z,13Z,16Z,19Z)) (SMP0650168)

Organism: Rattus norvegicus
Category: Metabolite Pathway / Metabolic

Summary
Cardiolipin (CL) is an important component of the inner mitochondrial membrane where it constitutes about 20% of the total lipid composition. It is essential for the optimal function of numerous enzymes that are involved in mitochondrial energy metabolism (Wikipedia). Cardiolipin biosynthesis occurs mainly in the mitochondria, but there also exists an alternative synthesis route for CDP-diacylglycerol that takes place in the endoplasmic reticulum. This second route may supplement this pathway. All membrane-localized enzymes are coloured dark green in the image. First, dihydroxyacetone phosphate (or glycerone phosphate) from glycolysis is used by the cytosolic enzyme glycerol-3-phosphate dehydrogenase [NAD(+)] to synthesize sn-glycerol 3-phosphate. Second, the mitochondrial outer membrane enzyme glycerol-3-phosphate acyltransferase esterifies an acyl-group to the sn-1 position of sn-glycerol 3-phosphate to form 1-acyl-sn-glycerol 3-phosphate (lysophosphatidic acid or LPA). Third, the enzyme 1-acyl-sn-glycerol-3-phosphate acyltransferase converts LPA into phosphatidic acid (PA or 1,2-diacyl-sn-glycerol 3-phosphate) by esterifying an acyl-group to the sn-2 position of the glycerol backbone. PA is then transferred to the inner mitochondrial membrane to continue cardiolipin synthesis. Fourth, magnesium-dependent phosphatidate cytidylyltransferase catalyzes the conversion of PA into CDP-diacylglycerol. Fifth, CDP-diacylglycerol--glycerol-3-phosphate 3-phosphatidyltransferase synthesizes phosphatidylglycerophosphate (PGP). Sixth, phosphatidylglycerophosphatase and protein-tyrosine phosphatase dephosphorylates PGP to form phosphatidylglycerol (PG). Last, cardiolipin synthase catalyzes the synthesis of cardiolipin by transferring a phosphatidyl group from a second CDP-diacylglycerol to PG. It requires a divalent metal cation cofactor.